Pyruvate metabolism in an organism or community that the file does not name
Subsystem of BC07_35 (blhansen/GEM_method_review), a genome-scale metabolic model of an organism or community that the file does not name. It holds 8 reactions and 27 genes.
The model file names no subsystems; reactions are grouped by the subsystem or pathway that their identifiers have in BiGG, VMH, KEGG or MetaCyc, so a group may be only a fragment of its pathway.

reaction | equation | compartment | EC | gene rule | PMID
ACCOALm: acetate-CoA ligase (AMP-forming) | ATP(4-) + coenzyme A(4-) + propionate -> AMP(2-) + propionyl-CoA(4-) + diphosphate(3-) | mitochondrion | 6.2.1.17 | HGNC:16091 or HGNC:24723 | -
ACSm: acetyl-CoA synthetase | acetate + ATP(4-) + coenzyme A(4-) -> acetyl-CoA(4-) + AMP(2-) + diphosphate(3-) | mitochondrion | 6.2.1.1 | HGNC:16091 | -
ALCD22_L: alcohol dehydrogenase (L-lactaldehyde) | (S)-lactaldehyde + NAD(1-) -> proton + methylglyoxal + NADH(2-) | cytoplasm | 1.1.1.21, 1.1.1.6, 1.1.1.78 | HGNC:16354 or (HGNC:249 and HGNC:250) or (HGNC:249 and HGNC:251) or HGNC:249 or (HGNC:250 and HGNC:251) or HGNC:250 or HGNC:251 or HGNC:252 or HGNC:253 or HGNC:255 or HGNC:256 or HGNC:28697 | -
LDH_D: D-lactate dehydrogenase | (R)-lactate + NAD(1-) <-> proton + NADH(2-) + pyruvate | cytoplasm | 1.1.1.28 | HGNC:19708 | -
ALR3: aldose reductase (acetol) | hydroxyacetone + proton + NADPH(4-) -> (S)-propane-1,2-diol + NADP(3-) | cytoplasm | - | HGNC:380 or HGNC:381 or HGNC:389 | -
LCADi_D: lactaldehyde dehydrogenase | water + (R)-lactaldehyde + NAD(1-) -> 2 proton + (R)-lactate + NADH(2-) | cytoplasm | 1.2.1.23, 1.2.1.3 | HGNC:15472 or HGNC:402 or HGNC:403 or HGNC:405 or HGNC:409 or HGNC:410 or HGNC:411 or HGNC:412 or HGNC:877 | -
LDH_Lm: L-lactate dehydrogenase | (S)-lactate + NAD(1-) <-> proton + NADH(2-) + pyruvate | mitochondrion | 1.1.1.27 | HGNC:19708 or HGNC:6535 or HGNC:6541 | -
PCm: pyruvate carboxylase | ATP(4-) + hydrogencarbonate + pyruvate -> ADP(3-) + proton + oxaloacetate(2-) + hydrogenphosphate | mitochondrion | 6.4.1.1 | HGNC:8636 | -